Path2Models BMID000000141826: Aminobenzoate degradation
Organism: Desulfotomaculum carboxydivorans (strain DSM 14880 / VKM B-2319 / CO-1-SRB)
3 reactions and 3 genes.
The model assigns no subsystems; reactions are grouped by the KEGG pathway of their KEGG reaction, so a group may be only a fragment of its pathway. Arrows are two-way because the pipeline did not curate directions.

1. 4-Nitrophenyl phosphate phosphohydrolase, EC 3.1.3.1, 3.1.3.2, 3.1.3.41
   H2O + 4-nitrophenyl phosphate ⇌ H(+) + 4-nitrophenolate + phosphate  (intracellular)
   Genes: Desca_0311 or MetaCyc_GHXC_2798_MONOMER
   KEGG R03024

2. Acylamide aminohydrolase, EC 3.5.1.13, 3.5.1.4, 3.5.5.1
   H2O + benzamide ⇌ NH4(+) + benzoate  (intracellular)
   Genes: Desca_1371
   KEGG R05590

3. (S)-3-Hydroxybutanoyl-CoA hydro-lyase, EC 4.2.1.-, 4.2.1.116, 4.2.1.17, 4.2.1.55
   H2O + crotonoyl-CoA(4-) ⇌ (S)-3-hydroxybutanoyl-CoA(4-)  (intracellular)
   KEGG R03026

Genes: Desca_0311, MetaCyc_GHXC_2798_MONOMER, Desca_1371